Pyrimidine metabolism in Gardnerella vaginalis
Subsystem of 2702.165 (emmamglass/Gardnerella_Pangenome), a genome-scale metabolic model of Gardnerella vaginalis. It holds 38 reactions and 52 genes.
The model file names no subsystems; reactions are grouped by the subsystem or pathway that their identifiers have in BiGG, VMH, KEGG or MetaCyc, so a group may be only a fragment of its pathway.
Gene identifiers with a prefix, such as gvh:HMPREF9231_0002, appear to be sequence matches in KEGG and can belong to other species.

reaction | equation | compartment | EC | gene rule | PMID
Deoxycytidine Triphosphate:Dna Deoxynucleotidyltransferase (Dna-Directed) | PPi → dCTP | cytosol | 2.7.7.7 | gvh:HMPREF9231_0002 or gvh:HMPREF9231_0991 or gvg:HMPREF0421_21184 or brm:Bmur_2247 or gvg:HMPREF0421_20270 or sphd:HY78_02190 or sti:Sthe_0940 or gvg:HMPREF0421_20044 or gvg:HMPREF0421_20779 or gvg:HMPREF0421_20519 or hho:HydHO_0530 or gvh:HMPREF9231_0826 or stek:AXG53_12625 | -
Dctp Deaminase | H2O + H+ + dCTP ⇌ NH3 + dUTP | cytosol | 3.5.4.13 | gvh:HMPREF9231_0072 | -
Dutp Pyrophosphatase | dUTP + H2O → dUMP + PPi + 2 H+ | cytosol | 3.6.1.19, 3.6.1.23 | gvh:HMPREF9231_1158 or gvg:HMPREF0421_20624 or cst:CLOST_0588 | -
ATP:dUMP phosphotransferase | ATP + H+ + dUMP ⇌ ADP + dUDP | cytosol | 2.7.4.4, 2.7.4.9 | gvh:HMPREF9231_1283 | -
2'-Deoxyuridine 5'-diphosphate:oxidized-thioredoxin | trdrd + UDP ⇌ dUDP + trdox + H2O | cytosol | 1.17.4.1 | jpo:G7058_09485 or gva:HMPREF0424_0177 or mev:Metev_0772 or gva:HMPREF0424_0176 | -
2'-Deoxycytidine diphosphate:oxidized-thioredoxin 2'-oxidoreductase | CDP + trdrd ⇌ dCDP + H2O + trdox | cytosol | 1.17.4.1 | jpo:G7058_09485 or gva:HMPREF0424_0177 or mev:Metev_0772 or gva:HMPREF0424_0176 | -
Cytidylate Kinase | dCMP + ATP + H+ ⇌ ADP + dCDP | cytosol | 2.7.4.14, 2.7.4.25 | oek:FFI11_013145 | -
Thioredoxin Reductase (Nadph) | NADPH + H+ + trdox ⇌ NADP + trdrd | cytosol | 1.6.4.5, 1.8.1.9 | gvg:HMPREF0421_20118 or psyh:D0S48_18060 or cmr:Cycma_1744 or tsm:ASU32_13775 | -
5,10-Methylenetetrahydrofolate:dUMP C-methyltransferase | 5-10-Methylenetetrahydrofolate + dUMP → Dihydrofolate + dTMP | cytosol | 2.1.1.45 | gvg:HMPREF0421_20547 | -
Thymidylate Kinase | dTMP + ATP + H+ ⇌ dTDP + ADP | cytosol | 2.7.4.12, 2.7.4.13, 2.7.4.9 | gvh:HMPREF9231_1283 | -
5'-nucleotidase (dTMP) | H2O + dTMP → Thymidine + Phosphate | cytosol | 3.1.3.35, 3.1.3.5 | bih:BIP78_1623 | -
5'-Nucleotidase (Dump) | H2O + dUMP → Deoxyuridine + Phosphate | cytosol | 3.1.3.5 | bih:BIP78_1623 | -
deoxyuridine:orthophosphate 2-deoxy-D-ribosyltransferase | Phosphate + Deoxyuridine ⇌ deoxyribose-1-phosphate + Uracil | cytosol | 2.4.2.1, 2.4.2.23, 2.4.2.3 | atm:ANT_25940 | -
UMP diphosphorylase | Uracil + PRPP → PPi + H+ + UMP | cytosol | 2.4.2.9 | gvg:HMPREF0421_20089 | -
Ump Kinase | ATP + H+ + UMP ⇌ ADP + UDP | cytosol | 2.7.4.14, 2.7.4.22, 2.7.4.4 | oek:FFI11_013145 or gvg:HMPREF0421_20809 | -
Rxnqt-4150 | H2O + UMP → Uridine + Phosphate | cytosol | 3.1.3.5 | bih:BIP78_1623 | -
Uridine:Phosphate Alpha-D-Ribosyltransferase | Phosphate + Uridine ⇌ Uracil + Ribose 1-phosphate | cytosol | 2.4.2.2, 2.4.2.3 | atm:ANT_25940 | -
Deoxythymidine Triphosphate:Dna Deoxynucleotidyltransferase (Dna-Directed) | PPi → TTP | cytosol | 2.7.7.7 | gvh:HMPREF9231_0002 or gvh:HMPREF9231_0991 or gvg:HMPREF0421_21184 or brm:Bmur_2247 or gvg:HMPREF0421_20270 or sphd:HY78_02190 or sti:Sthe_0940 or gvg:HMPREF0421_20044 or gvg:HMPREF0421_20779 or gvg:HMPREF0421_20519 or hho:HydHO_0530 or gvh:HMPREF9231_0826 or stek:AXG53_12625 | -
UTP:RNA uridylyltransferase | PPi → UTP | cytosol | 2.7.7.48, 2.7.7.52, 2.7.7.6 | gvg:HMPREF0421_21258 or gvh:HMPREF9231_0803 or gvg:HMPREF0421_21209 or gvg:HMPREF0421_21208 | -
CTP aminohydrolase | H2O + CTP + H+ ⇌ NH3 + UTP | cytosol | 3.5.4.13 | gvh:HMPREF9231_0072 | -
CTP synthase | H2O + ATP + L-Glutamine + UTP → ADP + Phosphate + L-Glutamate + CTP + 2 H+ | cytosol | 6.3.4.2 | gvg:HMPREF0421_21084 | -
Utp:Ammonia Ligase (Adp-Forming) | ATP + NH3 + UTP → ADP + Phosphate + CTP + 2 H+ | cytosol | 6.3.4.2 | gvg:HMPREF0421_21084 | -
Ctp:Rna Cytidylyltransferase (Dna-Directed) | PPi → CTP | cytosol | 2.7.7.48, 2.7.7.6 | gvg:HMPREF0421_21258 or gvh:HMPREF9231_0803 or gvg:HMPREF0421_21209 or gvg:HMPREF0421_21208 | -
CARBPSYN-RXN | H2O + 2 ATP + L-Glutamine + H2CO3 → Carbamoylphosphate + 2 ADP + Phosphate + L-Glutamate + 2 H+ | cytosol | 6.3.5.5 | haxi:HAALTHF_04080n or gvg:HMPREF0421_20757 or gvg:HMPREF0421_20758 | -
ASPCARBTRANS-RXN | L-Aspartate + Carbamoylphosphate → N-Carbamoyl-L-aspartate + Phosphate + H+ | cytosol | 2.1.3.2 | gvg:HMPREF0421_20748 | -
Dihydroorotase | H+ + N-Carbamoyl-L-aspartate ⇌ H2O + S-Dihydroorotate | cytosol | 3.5.2.3 | gvg:HMPREF0421_20749 | -
(S)-Dihydroorotate:Nad+ Oxidoreductase | S-Dihydroorotate + NAD ⇌ Orotate + NADH + H+ | cytosol | 1.3.1.14, 1.3.3.2 | gvg:HMPREF0421_20752 | -
OPRT | PPi + H+ + Orotidylic acid ⇌ PRPP + Orotate | cytosol | 2.4.2.10 | bla:BLA_0674 or gva:HMPREF0424_0921 | -
(S)-dihydroorotate:quinone oxidoreductase | Chinone + S-Dihydroorotate ⇌ Quinol + Orotate | cytosol | 1.3.5.2 | gvh:HMPREF9231_1161 | -
Polyribonucleotide:Phosphate Uridylyltransferase | Phosphate → UDP | cytosol | 2.7.7.8 | gvg:HMPREF0421_20335 | -
Polyribonucleotide:Phosphate Cytidylyltransferase | Phosphate → CDP | cytosol | 2.7.7.8 | gvg:HMPREF0421_20335 | -
Cytidylate Kinase | ATP + CMP + H+ ⇌ ADP + CDP | cytosol | 2.7.4.14, 2.7.4.25 | oek:FFI11_013145 | -
ODCase | Orotidylic acid + H+ → CO2 + UMP | cytosol | 4.1.1.23 | gvg:HMPREF0421_20759 or gvg:HMPREF0421_20750 | -
P1,P4-Bis(5'-Uridyl)-Tetraphosphate Uridylohydrolase | UppppU + H2O → UTP + H+ + UMP | cytosol | 3.6.1.17 | pas:Pars_2202 | -
5'-Nucleotidase (Dcmp) | H2O + dCMP → Deoxycytidine + Phosphate | cytosol | 3.1.3.-, 3.1.3.5 | bih:BIP78_1623 | -
Cytidine-5'-Monophosphate Phosphohydrolase | H2O + CMP → Cytidine + Phosphate | cytosol | 3.1.3.5, 3.1.3.91 | bih:BIP78_1623 | -
Cytidine-5'-Monophosphate Phosphoribohydrolase | H2O + CMP ⇌ Cytosine + alpha-D-Ribose 5-phosphate | cytosol | 3.2.2.10 | prag:EKN56_03970 | -
ATP:pseudouridine 5'-phosphotransferase | Pseudouridine + ATP ⇌ Pseudouridine 5'-phosphate + ADP + H+ | cytosol | 2.7.1.83 | gvg:HMPREF0421_21148 | -

Genes: gvh:HMPREF9231_0002, gvh:HMPREF9231_0991, gvg:HMPREF0421_21184, brm:Bmur_2247, gvg:HMPREF0421_20270, sphd:HY78_02190, sti:Sthe_0940, gvg:HMPREF0421_20044, gvg:HMPREF0421_20779, gvg:HMPREF0421_20519, hho:HydHO_0530, gvh:HMPREF9231_0826, stek:AXG53_12625, jpo:G7058_09485, gva:HMPREF0424_0177, mev:Metev_0772, gva:HMPREF0424_0176, gvg:HMPREF0421_20752, gvh:HMPREF9231_1158, gvg:HMPREF0421_20624, cst:CLOST_0588, gvg:HMPREF0421_21258, gvh:HMPREF9231_0803, gvg:HMPREF0421_21209, gvg:HMPREF0421_21208, gvh:HMPREF9231_1283, gvg:HMPREF0421_20547, haxi:HAALTHF_04080n, gvg:HMPREF0421_20757, gvg:HMPREF0421_20758, gvg:HMPREF0421_20335, gvg:HMPREF0421_20759, gvg:HMPREF0421_20750, oek:FFI11_013145, gvg:HMPREF0421_20809, gvg:HMPREF0421_20089, pas:Pars_2202, bla:BLA_0674, gva:HMPREF0424_0921, gvh:HMPREF9231_1161, gvg:HMPREF0421_20748, bih:BIP78_1623, prag:EKN56_03970, gvg:HMPREF0421_20749, gvg:HMPREF0421_20118, psyh:D0S48_18060, cmr:Cycma_1744, tsm:ASU32_13775, gvg:HMPREF0421_21148, gvh:HMPREF9231_0072, gvg:HMPREF0421_21084, atm:ANT_25940